One subsystem of SRR9205747.asm1 (Gibbons-Lab/2021_microbiome_course_data), a genome-scale metabolic model of an organism or community that the file does not name: 18 reactions and 18 genes.
The model file names no subsystems; reactions are grouped by the subsystem or pathway that their identifiers have in BiGG, VMH, KEGG or MetaCyc, so a group may be only a fragment of its pathway.

1. AAAN
   Acetaldehyde + Acetyl-CoA + H+ + NADH <=> S-acetoin + CoA + NAD+  (cytosol)
   Genes: k141_13_32 and k141_89_178

2. Alcohol dehydrogenase (butanol) NADP depnedent, EC 1.1.1.-, 1.1.1.1, 1.1.1.188, 1.1.1.2, 1.1.1.21
   Butanol + NADP+ => Butanal + H+ + NADPH  (cytosol)
   Genes: k141_62_287

3. Butanol synthase, EC 1.1.1.-
   Butanal + H+ + NADH <=> 1-Butanol + NAD+  (cytosol)
   Genes: k141_0_163 or k141_52_89 or k141_62_287 or k141_88_60

4. Butanol synthase (NADPH), EC 1.1.1.-, 1.1.1.1, 1.1.1.188, 1.1.1.2, 1.1.1.21
   Butanal + H+ + NADPH => 1-Butanol + NADP+  (cytosol)
   Genes: k141_62_287

5. 3-HYDROXYBUTYRATE-DEHYDROGENASE-RXN, EC 1.1.1.30
   (R)-3-Hydroxybutanoate + NAD+ <=> Acetoacetate + H+ + NADH  (cytosol)
   Genes: k141_101_14 or k141_89_220

6. R R  butanediol dehydrogenase, EC 1.1.1.4
   R R 2 3 Butanediol + NAD+ <=> R Acetoin + H+ + NADH  (cytosol)
   Genes: k141_30_18 or k141_30_90 or k141_62_105

7. Acetoin dehydrogenase, EC 1.1.1.303
   R Acetoin + NAD+ => Diacetyl + H+ + NADH  (cytosol)
   Genes: k141_101_14

8. ACTD_1
   Diacetyl + NADH + H+ => R Acetoin + NAD+  (cytosol)
   Genes: k141_62_301

9. Acetoin dehydrogenase
   R Acetoin + NADP+ => Diacetyl + H+ + NADPH  (cytosol)
   Genes: k141_101_14

10. SAOR
   Diacetyl + NADH + H+ => S-acetoin + NAD+  (cytosol)
   Genes: k141_62_301

11. Butyrate kinase, EC 2.7.2.7
   ATP + Butyrate (n-C4:0) <=> ADP + Butanoyl phosphate  (cytosol)
   Genes: k141_89_77

12. Phosphate butyryltransferase, EC 2.3.1.19
   Butanoyl-CoA + Phosphate <=> Butanoyl phosphate + CoA  (cytosol)
   Genes: k141_62_180 or k141_89_76

13. 3-Hydroxybutanoyl-CoA:NADP+ oxidoreductase, EC 1.1.1.157, 1.1.1.35
   Acetoacetyl-CoA + H+ + NADPH <=> (S)-3-Hydroxybutanoyl-CoA + NADP+  (cytosol)

14. HCO3 equilibration reaction, EC 4.2.1.1
   CO2 + H2O <=> H+ + Bicarbonate  (cytosol)
   Genes: k141_89_165 or k141_93_47 (can also be spontaneous)

15. T2ECR
   Crotonoyl-CoA + H+ + NADPH => Butanoyl-CoA + NADP+  (cytosol)
   Genes: k141_15_24

16. BNOCA
   Butanoyl-CoA + H+ + NADPH => Butanal + CoA + NADP+  (cytosol)
   Genes: k141_62_287

17. Butyryl-coA reductase (NADH), EC 1.2.1.10, 1.2.1.57, 1.2.1.87
   Butanoyl-CoA + H+ + NADH => Butanal + CoA + NAD+  (cytosol)
   Genes: k141_62_287

18. VACOAI_2
   4 H+ + Vinylacetyl-CoA <=> Crotonyl-CoA  (cytosol)

Subsystem: Butanoate metabolism